SRR9205539.asm1 (Gibbons-Lab/2021_microbiome_course_data): Heavy Metal Tolerance
Organism: an organism or community that the file does not name
4 reactions and 2 genes.
The model file names no subsystems; reactions are grouped by the subsystem or pathway that their identifiers have in BiGG, VMH, KEGG or MetaCyc, so a group may be only a fragment of its pathway.

1. Cadmium  Cd2  transport out via proton antiport  cytosolexternal
   Cadmium [cytosol] + H+ [periplasm] -> Cadmium [extracellular space] + H+ [cytosol]
   Genes: k141_69_54

2. Cadmium  Cd2  transport out via proton antiport  periplasmexternal
   Cadmium [periplasm] + H+ [periplasm] -> Cadmium [extracellular space] + H+ [cytosol]
   Genes: k141_69_54

3. Zinc  Zn2  transport out via proton antiport  cytosolexternal
   H+ [periplasm] + Zinc [cytosol] -> H+ [cytosol] + Zinc [extracellular space]
   Genes: k141_44_4 or k141_69_54

4. Zinc  Zn2  transport out via proton antiport  periplasmexternal
   H+ [periplasm] + Zinc [periplasm] -> H+ [cytosol] + Zinc [extracellular space]
   Genes: k141_44_4 or k141_69_54